A KEGG organism pathway
Organism: Listeria monocytogenes SLCC2376 (serotype 4c) (Prokaryotes > Bacteria > Bacilli > Listeria)
The steps and any description are KEGG's general ones. This genome's genes are matched to them by orthology.

Reactions
* 3-Oxopropanoate => Acetyl-CoA. 3-Oxopropanoate + CoA + NAD+ <=> Acetyl-CoA + CO2 + NADH + H+ (R00705, EC 1.2.1.18, 1.2.1.27). Catalysed by malonate-semialdehyde dehydrogenase (acetylating) / methylmalonate-semialdehyde dehydrogenase: iolA (LMOSLCC2376_0369).
* 3-Oxopropanoate => Acetyl-CoA. 3-Oxopropanoate + CoA + NADP+ <=> Acetyl-CoA + CO2 + NADPH + H+ (R00706, EC 1.2.1.18). Catalysed by malonate-semialdehyde dehydrogenase (acetylating) / methylmalonate-semialdehyde dehydrogenase: iolA.
* beta-Alanine => Pantothenate. ATP + (R)-Pantoate + beta-Alanine <=> AMP + Diphosphate + Pantothenate (R02473, EC 6.3.2.1). Catalysed by pantoate--beta-alanine ligase: panC (LMOSLCC2376_1863).
* L-Aspartate => beta-Alanine. L-Aspartate <=> beta-Alanine + CO2 (R00489, EC 4.1.1.11, 4.1.1.15). Catalysed by aspartate 1-decarboxylase: panD (LMOSLCC2376_1862); glutamate decarboxylase: LMOSLCC2376_0446, gadG (LMOSLCC2376_2258), gadB (LMOSLCC2376_2326).
* 3-Ureidopropionate <=> beta-Alanine. 3-Ureidopropionate + H2O <=> beta-Alanine + CO2 + Ammonia (R00905, EC 3.5.1.6). Catalysed by beta-ureidopropionase / N-carbamoyl-L-amino-acid hydrolase: argE (LMOSLCC2376_0516).

Compounds on the reference map, across all species
Acetyl-CoA; L-Aspartate; Malonyl-CoA; beta-Alanine; Propanoyl-CoA; Uracil; L-Histidine; 3-Oxopropanoate; Spermidine; 4-Aminobutanoate; Malonate; Carnosine; 5,6-Dihydrouracil; 4-Aminobutyraldehyde; Spermine; Propynoate; Pantothenate; Propenoyl-CoA; 1,3-Diaminopropane; 3-Hydroxypropanoate; N-Acetyl-beta-alanine; beta-Alanyl-N(pi)-methyl-L-histidine; beta-Alanyl-CoA; 3-Ureidopropionate; D-4'-Phosphopantothenate; Quinolinate; beta-Alanyl-L-arginine; beta-Alanyl-L-lysine; 3-Aminopropanal; 3-Hydroxypropionyl-CoA; beta-Nitropropanoate; 3-Aminopropiononitrile

This pathway is beta-Alanine metabolism - Listeria monocytogenes SLCC2376 (serotype 4c).
KEGG pathway lmon00410
Class: Metabolism > Metabolism of other amino acids

Related pathways
* Fatty acid biosynthesis; Pyrimidine metabolism; Alanine, aspartate and glutamate metabolism; Arginine and proline metabolism; Cyanoamino acid metabolism; Propanoate metabolism; Pantothenate and CoA biosynthesis
